Arginine and proline metabolism in Escherichia coli (genome 562.13754)
Subsystem of BiGGr 562_13754, a genome-scale metabolic model of Escherichia coli (genome 562.13754). It holds 38 reactions and 40 genes.
The model file names no subsystems; reactions are grouped by the subsystem or pathway that their identifiers have in BiGG, VMH, KEGG or MetaCyc, so a group may be only a fragment of its pathway.

1. acetylornithine deacetylase, EC 3.5.1.14, 3.5.1.16
   N(2)-acetyl-L-ornithine + water -> acetate + L-ornithinium(1+)  (cytosol)
   Genes: FLPILCDE_04361
   Rhea 15941

2. ornithine carbamoyltransferase
   carbamoyl phosphate(2-) + L-ornithinium(1+) <-> L-citrulline + hydron + hydrogenphosphate  (cytosol)
   Genes: FLPILCDE_00253 or FLPILCDE_00253
   Rhea 19513

3. argininosuccinate synthase, EC 6.3.4.5
   L-aspartate(1-) + ATP(4-) + L-citrulline -> adenosine 5'-monophosphate(2-) + (N(omega)-L-arginino)succinate(1-) + hydron + diphosphate(3-)  (cytosol)
   Genes: FLPILCDE_03569
   Rhea 10932

4. argininosuccinate lyase, EC 4.3.2.1
   (N(omega)-L-arginino)succinate(1-) <-> L-argininium(1+) + fumarate(2-)  (cytosol)
   Genes: FLPILCDE_04364
   Rhea 24020

5. arginine decarboxylase, EC 4.1.1.19
   L-argininium(1+) + hydron -> agmatinium(2+) + carbon dioxide  (cytosol)
   Genes: FLPILCDE_00113
   Rhea 17641

6. agmatinase, EC 3.5.3.11
   agmatinium(2+) + water -> 1,4-butanediammonium + carbamimidic acid  (cytosol)
   Genes: FLPILCDE_03328
   Rhea 13929

7. Putrescine Transaminase, EC 2.6.1.29, 2.6.1.82
   2-oxoglutarate(2-) + 1,4-butanediammonium -> 4-ammoniobutanal + L-glutamate(1-)  (cytosol)
   Genes: FLPILCDE_03472
   Rhea 23816

8. Aminobutyraldehyde dehydrogenase, EC 1.2.1.-, 1.2.1.19, 1.2.1.3
   4-ammoniobutanal + water + NAD(1-) -> gamma-aminobutyric acid + 2 hydron + NADH(2-)  (cytosol)
   Genes: FLPILCDE_01867
   Rhea 19105

9. 4-aminobutyrate transaminase, EC 2.6.1.19
   gamma-aminobutyric acid + 2-oxoglutarate(2-) -> L-glutamate(1-) + 4-oxobutanoate  (cytosol)
   Genes: FLPILCDE_03035 or FLPILCDE_01702
   Rhea 23352

10. acetylornithine transaminase, EC 2.6.1.11
   N(2)-acetyl-L-ornithine + 2-oxoglutarate(2-) <-> 2-acetamido-5-oxopentanoate + L-glutamate(1-)  (cytosol)
   Genes: FLPILCDE_02143 or FLPILCDE_03759 or FLPILCDE_03035 or FLPILCDE_01702
   Rhea 18049

11. N-acetyl-g-glutamyl-phosphate reductase, EC 1.2.1.38
   2-acetamido-5-oxopentanoate + NADP(3-) + hydrogenphosphate <-> N-acetyl-L-gamma-glutamyl phosphate(3-) + hydron + NADPH(4-)  (cytosol)
   Genes: FLPILCDE_04362
   Rhea 21588

12. glutamate-5-semialdehyde dehydrogenase, EC 1.2.1.41
   L-gamma-glutamyl phosphate(2-) + hydron + NADPH(4-) -> L-glutamic 5-semialdehyde zwitterion + NADP(3-) + hydrogenphosphate  (cytosol)
   Genes: FLPILCDE_00619
   Rhea 19541

13. L-glutamate 5-semialdehyde dehydratase (spontaneous)
   L-glutamic 5-semialdehyde zwitterion -> (S)-1-pyrroline-5-carboxylate + water + hydron  (cytosol)
   Genes: none (spontaneous)
   Rhea 28234

14. adenosylmethionine decarboxylase, EC 4.1.1.50
   (S)-S-adenosyl-L-methionine + hydron -> S-adenosylmethioninaminium + carbon dioxide  (cytosol)
   Genes: FLPILCDE_00473

15. spermidine synthase, EC 2.5.1.16
   S-adenosylmethioninaminium + 1,4-butanediammonium -> 5'-S-methyl-5'-thioadenosine + hydron + spermidine(3+)  (cytosol)
   Genes: FLPILCDE_00474
   Rhea 12721

16. methylthioadenosine nucleosidase, EC 3.2.2.16, 3.2.2.9
   5'-S-methyl-5'-thioadenosine + water -> S-methyl-5-thio-D-ribofuranose + adenine  (cytosol)
   Genes: FLPILCDE_00512
   Rhea 13617

17. pyrroline-5-carboxylate reductase, EC 1.5.1.2
   (S)-1-pyrroline-5-carboxylate + 2 hydron + NADPH(4-) -> NADP(3-) + L-proline  (cytosol)
   Genes: FLPILCDE_00735
   Rhea 14109

18. succinate-semialdehyde dehydrogenase (NADP), EC 1.2.1.16, 1.2.1.79
   water + NADP(3-) + 4-oxobutanoate -> 2 hydron + NADPH(4-) + succinate(2-)  (cytosol)
   Genes: FLPILCDE_01948 or FLPILCDE_03034
   Rhea 13213

19. Succinylarginine dihydrolase, EC 3.5.3.23
   2 water + 2 hydron + N(2)-(3-carboxylatopropionyl)-L-arginine(1-) -> carbon dioxide + 2 ammonium + N(2)-succinyl-L-ornithinate(1-)  (cytosol)
   Genes: FLPILCDE_02140
   Rhea 19533

20. Succinylornithine transaminase, EC 2.6.1.81
   2-oxoglutarate(2-) + N(2)-succinyl-L-ornithinate(1-) -> L-glutamate(1-) + N-succinyl-L-glutamic 5-semialdehyde(2-)  (cytosol)
   Genes: FLPILCDE_02143
   Rhea 16953

21. glutamate 5-kinase, EC 2.7.2.11
   ATP(4-) + L-glutamate(1-) -> ADP(3-) + L-gamma-glutamyl phosphate(2-)  (cytosol)
   Genes: FLPILCDE_00618
   Rhea 14877

22. N-acetylglutamate synthase, EC 2.3.1.1
   acetyl-CoA(4-) + L-glutamate(1-) -> N-acetyl-L-glutamate(2-) + coenzyme A(4-) + hydron  (cytosol)
   Genes: FLPILCDE_03194
   Rhea 24292

23. acetylglutamate kinase, EC 2.7.2.8
   N-acetyl-L-glutamate(2-) + ATP(4-) -> N-acetyl-L-gamma-glutamyl phosphate(3-) + ADP(3-)  (cytosol)
   Genes: FLPILCDE_04363
   Rhea 14629

24. Ornithine Decarboxylase, EC 4.1.1.17
   hydron + L-ornithinium(1+) -> carbon dioxide + 1,4-butanediammonium  (cytosol)
   Genes: FLPILCDE_03354 or FLPILCDE_01009 or FLPILCDE_01010
   Rhea 22964

25. Succinylglutamic semialdehyde dehydrogenase, EC 1.2.1.71
   water + NAD(1-) + N-succinyl-L-glutamic 5-semialdehyde(2-) -> 2 hydron + NADH(2-) + N-(3-carboxylatopropanoyl)-L-glutamate(3-)  (cytosol)
   Genes: FLPILCDE_02141
   Rhea 10812

26. Succinylglutamate desuccinylase, EC 3.5.1.96
   water + N-(3-carboxylatopropanoyl)-L-glutamate(3-) -> L-glutamate(1-) + succinate(2-)  (cytosol)
   Genes: FLPILCDE_02139
   Rhea 15169

27. Proline dehydrogenase (q8)
   L-proline + ubiquinone-8 -> (S)-1-pyrroline-5-carboxylate + hydron + ubiquinol-8  (cytosol)
   Genes: FLPILCDE_01422

28. 1-pyrroline-5-carboxylate dehydrogenase, EC 1.2.1.88, 1.5.1.12
   (S)-1-pyrroline-5-carboxylate + 2 water + NAD(1-) -> L-glutamate(1-) + hydron + NADH(2-)  (cytosol)
   Genes: FLPILCDE_01422
   Rhea 16417

29. Glutathionylspermidine synthetase, EC 6.3.1.8, 6.3.1.9
   ATP(4-) + glutathionate(1-) + spermidine(3+) -> ADP(3-) + glutathionylspermidinium(2+) + hydron + hydrogenphosphate  (cytosol)
   Genes: FLPILCDE_03392
   Rhea 21272

30. Glutathionylspermidine amidase, EC 3.5.1.-, 3.5.1.78
   glutathionylspermidinium(2+) + water -> glutathionate(1-) + spermidine(3+)  (cytosol)
   Genes: FLPILCDE_03392
   Rhea 17173

31. Spermidine acetyltransferase, EC 2.3.1.57
   acetyl-CoA(4-) + spermidine(3+) -> N(1)-acetylspermidinium(2+) + coenzyme A(4-) + hydron  (cytosol)
   Genes: FLPILCDE_01972
   Rhea 28150

32. Spermidine acetyltransferase (N8), EC 2.3.1.57, 2.6.1.29
   acetyl-CoA(4-) + spermidine(3+) -> coenzyme A(4-) + hydron + N(8)-acetylspermidinium(2+)  (cytosol)
   Genes: FLPILCDE_01972
   Rhea 28270

33. aminopropylcadaverine synthase, EC 2.5.1, 2.5.1.16
   cadaverine(2+) + S-adenosylmethioninaminium -> 5'-S-methyl-5'-thioadenosine + hydron + aminopropylcadaverine(3+)  (cytosol)
   Genes: FLPILCDE_00474
   Rhea 33387

34. succinate-semialdehyde dehydrogenase (NAD), EC 1.2.1.16, 1.2.1.24
   water + NAD(1-) + 4-oxobutanoate -> 2 hydron + NADH(2-) + succinate(2-)  (cytosol)
   Genes: FLPILCDE_01948
   Rhea 13217

35. Arginine succinyltransferase, EC 2.3.1.109
   L-argininium(1+) + succinyl-CoA(5-) -> coenzyme A(4-) + hydron + N(2)-(3-carboxylatopropionyl)-L-arginine(1-)  (cytosol)
   Genes: FLPILCDE_02142
   Rhea 15185

36. carbamoyl-phosphate synthase (glutamine-hydrolysing), EC 6.3.5.5
   2 ATP(4-) + L-glutamine + water + hydrogencarbonate -> 2 ADP(3-) + carbamoyl phosphate(2-) + L-glutamate(1-) + 2 hydron + hydrogenphosphate  (cytosol)
   Genes: FLPILCDE_00388 and FLPILCDE_00389
   Rhea 18633

37. arginine decarboxylase, EC 4.1.1.19
   L-argininium(1+) + hydron -> agmatinium(2+) + carbon dioxide  (periplasm)
   Genes: FLPILCDE_03329
   Rhea 17641

38. aminopeptidase (pro-gly)
   water + L-prolinylglycine zwitterion -> glycine + L-proline  (cytosol)
   Genes: FLPILCDE_02928 or FLPILCDE_01340 or FLPILCDE_00259 or FLPILCDE_00613
   Rhea 28799

Genes: FLPILCDE_00619, FLPILCDE_03472, FLPILCDE_03035, FLPILCDE_01702, FLPILCDE_01948, FLPILCDE_00473, FLPILCDE_03328, FLPILCDE_00113, FLPILCDE_03569, FLPILCDE_04362, FLPILCDE_00474, FLPILCDE_04361, FLPILCDE_02142, FLPILCDE_02139, FLPILCDE_03392, FLPILCDE_01422, FLPILCDE_01972, FLPILCDE_00735, FLPILCDE_00253, FLPILCDE_02143, FLPILCDE_02141, FLPILCDE_03759, FLPILCDE_04364, FLPILCDE_00388, FLPILCDE_00389, FLPILCDE_00618, FLPILCDE_03034, FLPILCDE_03329, FLPILCDE_04363, FLPILCDE_02140, FLPILCDE_01867, FLPILCDE_00512, FLPILCDE_03194, FLPILCDE_03354, FLPILCDE_01009, FLPILCDE_01010, FLPILCDE_02928, FLPILCDE_01340, FLPILCDE_00259, FLPILCDE_00613